Biosynthesis of unsaturated fatty acids in an organism or community that the file does not name
Subsystem of 1496.2747.PATRIC.KEGGprot.bhi (csbl/cdifficile_diet_interactions), a genome-scale metabolic model of an organism or community that the file does not name. It holds 11 reactions and 5 genes.
The model file names no subsystems; reactions are grouped by the subsystem or pathway that their identifiers have in BiGG, VMH, KEGG or MetaCyc, so a group may be only a fragment of its pathway.
The model names genes by KEGG entries, such as bhy:BHWA1_00910. These are probably homologs, not this organism's own genes.

- 3-Oxostearoyl-CoA + NADPH + H+ ⇌ 3-Hydroxystearoyl-CoA + NADP in the cytosol. rxn07573 (EC 1.1.1.-), encoded by bhy:BHWA1_00910 or cdf:CD630_25770 or dwd:DSCW_59070 or cdf:CD630_11820.
- (5Z,8Z,11Z,14Z,17Z)-Icosapentaenoyl-CoA + H2O → Eicosapentaenoic acid + CoA + H+ in the cytosol. rxn11714 (EC 3.1.2.2), encoded by rst:ATY39_10555.
- 8,11,14-Icosatrienoyl-CoA + H2O → 8,11,14-Icosatrienoate + CoA + H+ in the cytosol. rxn11717 (EC 3.1.2.2), encoded by rst:ATY39_10555.
- Icosanoyl-CoA + H2O → Arachidic acid + CoA + H+ in the cytosol. Arachidoyl-Coa Hydrolase (EC 3.1.2.2), encoded by rst:ATY39_10555.
- Oleoyl-CoA + H2O → Oleate + CoA + H+ in the cytosol. Oleoyl-CoA hydrolase (EC 3.1.2.-, 3.1.2.2), encoded by rst:ATY39_10555.
- alpha-Linolenoyl-CoA + H2O → Linolenate + CoA + H+ in the cytosol. rxn11713 (EC 3.1.2.2), encoded by rst:ATY39_10555.
- strcoa + H2O → ocdca + CoA + H+ in the cytosol. Stearoyl-CoA hydrolase (EC 3.1.2.2), encoded by rst:ATY39_10555.
- (4Z,7Z,10Z,13Z,16Z,19Z)-Docosahexaenoyl-CoA + H2O → Docosahexaenoic acid + CoA + H+ in the cytosol. rxn11715 (EC 3.1.2.2), encoded by rst:ATY39_10555.
- Linoleoyl-CoA + H2O → Linoleate + CoA + H+ in the cytosol. LINOLEOYL-RXN (EC 3.1.2.-, 3.1.2.2), encoded by rst:ATY39_10555.
- gamma-Linolenoyl-CoA + H2O → Gamolenic acid + CoA + H+ in the cytosol. rxn11716 (EC 3.1.2.2), encoded by rst:ATY39_10555.
- Arachidonyl-CoA + H2O → Arachidonate + CoA + H+ in the cytosol. R08183 (EC 3.1.2.2), encoded by rst:ATY39_10555.